KBase model GCF_000935025.1: Benzoate degradation
Organism: Sphingomonas hengshuiensis
4 reactions and 6 genes.
The model file names no subsystems; reactions are grouped by the subsystem or pathway that their identifiers have in BiGG, VMH, KEGG or MetaCyc, so a group may be only a fragment of its pathway.

1. (S)-3-Hydroxybutanoyl-CoA:NADP+ oxidoreductase (rxn01452_c0), EC 1.1.1.157
   NADP + (S)-3-Hydroxybutyryl-CoA <-> NADPH + H+ + Acetoacetyl-CoA  (cytosol)
   Genes: TS85_RS16700 and TS85_RS20935
   KEGG R01976

2. benzoate 1,2-dioxygenase (rxn03897_c0), EC 1.14.12.10
   NADH + O2 + H+ + Benzoate -> NAD + cis-1,2-dihydroxybenzoate  (cytosol)
   Genes: TS85_RS21695 or TS85_RS21700
   KEGG R05621

3. 4-Carboxymethylbut-3-en-4-olide enol-lactonohydrolase (rxn02144_c0), EC 3.1.1.24
   H2O + 3-oxoadipate-enol-lactone -> H+ + 3-Oxoadipate  (cytosol)
   Genes: TS85_RS00745 and TS85_RS20185
   KEGG R02991

4. rxn03898 (rxn03898_c0), EC 1.14.12.10
   NADPH + O2 + H+ + Benzoate -> NADP + cis-1,2-dihydroxybenzoate  (cytosol)
   Genes: TS85_RS21695 or TS85_RS21700
   KEGG R05622

Genes: TS85_RS16700, TS85_RS20935, TS85_RS21695, TS85_RS21700, TS85_RS00745, TS85_RS20185